Pentose phosphate pathway in Yarrowia lipolytica
Subsystem of v4.1.2 (Halion1/dFBA-Y.lipo), a genome-scale metabolic model of Yarrowia lipolytica. It holds 21 reactions and 20 genes.

1. D-fructose 1-phosphate D-glyceraldehyde-3-phosphate-lyase, EC 4.1.2.13
   D-fructose 1-phosphate <-> D-glyceraldehyde + dihydroxyacetone phosphate  (cytoplasm)
   Genes: YALI0E26004g
   KEGG R02568
   Note: Reaction included due to orthology and bidirectional BLAST with S. cerevisiae gene, added by getModelFromHomology

2. fructose-bisphosphate aldolase, EC 4.1.2.13
   D-fructose 1,6-bisphosphate <-> dihydroxyacetone phosphate + glyceraldehyde 3-phosphate  (cytoplasm)
   Genes: YALI0E26004g
   Evidence: PMID 8435847
   Note: Reaction included due to orthology and bidirectional BLAST with S. cerevisiae gene, added by getModelFromHomology

3. sedoheptulose 1,7-bisphosphate D-glyceraldehyde-3-phosphate-lyase, EC 4.1.2.13
   sedoheptulose 1,7-bisphosphate <-> D-erythrose 4-phosphate + dihydroxyacetone phosphate  (cytoplasm)
   Genes: YALI0E26004g
   KEGG R01829
   Note: Reaction included due to orthology and bidirectional BLAST with S. cerevisiae gene, added by getModelFromHomology

4. transaldolase, EC 2.2.1.2
   glyceraldehyde 3-phosphate + sedoheptulose 7-phosphate <-> D-erythrose 4-phosphate + D-fructose 6-phosphate  (cytoplasm)
   Genes: YALI0F15587g
   Evidence: PMID 8300619
   Note: Reaction included due to orthology and bidirectional BLAST with S. cerevisiae gene, added by getModelFromHomology

5. transketolase 2, EC 2.2.1.1
   D-erythrose 4-phosphate + D-xylulose 5-phosphate <-> D-fructose 6-phosphate + glyceraldehyde 3-phosphate  (cytoplasm)
   Genes: YALI0E06479g
   Note: Reaction included due to orthology and bidirectional BLAST with S. cerevisiae gene, added by getModelFromHomology

6. glucose-6-phosphate isomerase, EC 5.3.1.9
   D-glucose 6-phosphate <-> D-fructose 6-phosphate  (cytoplasm)
   Genes: YALI0F07711g
   Evidence: PMID 8435847
   KEGG R00771
   Note: Reaction included due to orthology and bidirectional BLAST with S. cerevisiae gene, added by getModelFromHomology

7. phosphofructokinase, EC 2.7.1.11
   ATP + D-fructose 6-phosphate -> ADP + D-fructose 1,6-bisphosphate + H+  (cytoplasm)
   Genes: YALI0D16357g and YALI0D16357g
   Evidence: PMID 3007939
   KEGG R00756
   Note: Reaction included due to bidirectional BLAST with S. cerevisiae gene, added by getModelFromHomology

8. fructose-bisphosphatase, EC 3.1.3.11
   D-fructose 1,6-bisphosphate + H2O -> D-fructose 6-phosphate + phosphate  (cytoplasm)
   Genes: YALI0A15972g
   KEGG R00762
   Note: Reaction included due to orthology and bidirectional BLAST with S. cerevisiae gene, added by getModelFromHomology

9. transketolase 1, EC 2.2.1.1
   D-xylulose 5-phosphate + ribose-5-phosphate <-> glyceraldehyde 3-phosphate + sedoheptulose 7-phosphate  (cytoplasm)
   Genes: YALI0E06479g
   Evidence: PMID 8268320
   Note: Reaction included due to orthology and bidirectional BLAST with S. cerevisiae gene, added by getModelFromHomology

10. phosphofructokinase (s7p), EC 2.7.1.11
   ATP + sedoheptulose 7-phosphate -> ADP + H+ + sedoheptulose 1,7-bisphosphate  (cytoplasm)
   Genes: YALI0D16357g and YALI0D16357g
   KEGG R01843
   Note: Reaction included due to bidirectional BLAST with S. cerevisiae gene, added by getModelFromHomology

11. deoxyribokinase, EC 2.7.1.15
   ATP + 2-deoxy-D-ribose -> ADP + H+ + 2-deoxy-D-ribose 5-phosphate  (cytoplasm)
   Genes: YALI0B14927g
   KEGG R02750
   Note: Reaction curated in iYali4.0

12. glucose 6-phosphate dehydrogenase, EC 1.1.1.49
   D-glucose 6-phosphate + NADP(+) -> 6-O-phosphono-D-glucono-1,5-lactone + H+ + NADPH  (cytoplasm)
   Genes: YALI0E22649g
   Evidence: PMID 2269430
   KEGG R00835
   Note: Reaction included due to orthology and bidirectional BLAST with S. cerevisiae gene, added by getModelFromHomology

13. 6-phosphogluconolactonase, EC 3.1.1.31
   6-O-phosphono-D-glucono-1,5-lactone + H2O -> 6-phospho-D-gluconate + H+  (cytoplasm)
   Genes: YALI0C19085g or YALI0E11671g
   Evidence: PMID 14454532
   KEGG R02035

14. phosphogluconate dehydrogenase, EC 1.1.1.44
   6-phospho-D-gluconate + NADP(+) -> CO2 + D-ribulose 5-phosphate + NADPH  (cytoplasm)
   Genes: YALI0B15598g
   Evidence: PMID 24626
   KEGG R01528
   Note: Reaction included due to orthology and bidirectional BLAST with S. cerevisiae gene, added by getModelFromHomology

15. ribose-5-phosphate isomerase, EC 5.3.1.6
   D-ribulose 5-phosphate <-> ribose-5-phosphate  (cytoplasm)
   Genes: YALI0B06941g
   Evidence: PMID 9763699
   Note: Reaction included due to bidirectional BLAST with S. cerevisiae gene, added by getModelFromHomology

16. phosphopentomutase, EC 5.4.2.2, 5.4.2.7
   alpha-D-ribose 1-phosphate <-> ribose-5-phosphate  (cytoplasm)
   Genes: YALI0E02090g or YALI0E02244g
   Note: Reaction included due to orthology and bidirectional BLAST with S. cerevisiae gene, added by getModelFromHomology

17. phosphoribosylpyrophosphate synthetase, EC 2.7.6.1
   ATP + ribose-5-phosphate -> AMP + H+ + PRPP  (cytoplasm)
   Genes: (YALI0E32351g and YALI0B00836g) or (YALI0F25047g and YALI0B13552g)
   Evidence: PMID 10212224
   Note: Reaction included due to orthology and bidirectional BLAST with S. cerevisiae gene, added by getModelFromHomology, manual curated grRules

18. ribulose 5-phosphate 3-epimerase, EC 5.1.3.1
   D-ribulose 5-phosphate <-> D-xylulose 5-phosphate  (cytoplasm)
   Genes: YALI0C11880g
   Evidence: PMID 9032985
   KEGG R01529
   Note: Reaction included due to orthology and bidirectional BLAST with S. cerevisiae gene, added by getModelFromHomology

19. phosphoglucomutase, EC 5.4.2.2
   D-glucose 6-phosphate <-> D-glucose 1-phosphate  (cytoplasm)
   Genes: YALI0E02090g
   Evidence: PMID 18042468, 8119301
   KEGG R08639
   Note: Reaction included due to orthology and bidirectional BLAST with S. cerevisiae gene, added by getModelFromHomology

20. ribokinase, EC 2.7.1.15
   ATP + D-ribose -> ADP + H+ + ribose-5-phosphate  (cytoplasm)
   Genes: YALI0B14927g
   Evidence: PMID 1964349
   Note: Reaction curated in iYali4.0

21. ATP:D-Gluconate 6-phosphotransferase, EC 2.7.1.12
   ATP + D-gluconate -> 6-phospho-D-gluconate + ADP + H+  (cytoplasm)
   Genes: YALI0F07821g
   Note: Reaction curated by previous model reconstruction (iNL895, iYL619_PCP, etc.)

Genes: YALI0C19085g, YALI0E11671g, YALI0E26004g, YALI0B14927g, YALI0A15972g, YALI0E22649g, YALI0F07711g, YALI0D16357g, YALI0E02090g, YALI0B15598g, YALI0E02244g, YALI0E32351g, YALI0B00836g, YALI0F25047g, YALI0B13552g, YALI0B06941g, YALI0C11880g, YALI0F15587g, YALI0E06479g, YALI0F07821g